1-acyl-sn-glycerol-3-phosphate acyltransferase gamma (gene AGPAT3, UniProt Q9NRZ7, HMDBP01577, locus 21q22.3); also called 1-AGP acyltransferase 3, 1-AGPAT 3, 1-acylglycerol-3-phosphate O-acyltransferase 3, LPAAT-gamma, Lysophosphatidic acid acyltransferase gamma (part 11 of 11)

Organism: Homo sapiens

Associated metabolites
PA(i-13:0/18:3(9,11,15)-OH(13)); PA(i-13:0/20:3(5Z,11Z,14Z)-O(8,9)); PA(i-13:0/20:3(5Z,8Z,11Z)-O(14R,15S)); PA(i-13:0/20:3(5Z,8Z,14Z)-O(11S,12R)); PA(i-13:0/20:3(6,8,11)-OH(5)); PA(i-13:0/20:3(8Z,11Z,14Z)-2OH(5,6)); PA(i-13:0/20:3(8Z,11Z,14Z)-O(5,6)); PA(i-13:0/20:4(5E,8Z,12Z,14Z)-OH(11R)); PA(i-13:0/20:4(5Z,7E,11Z,14Z)-OH(9)); PA(i-13:0/20:4(5Z,8Z,10E,14Z)-OH(12S)); PA(i-13:0/20:4(5Z,8Z,11Z,13E)+=O(15)); PA(i-13:0/20:4(5Z,8Z,11Z,13E)-OH(15S)); PA(i-13:0/20:4(5Z,8Z,11Z,14Z)-OH(16R)); PA(i-13:0/20:4(5Z,8Z,11Z,14Z)-OH(17)); PA(i-13:0/20:4(5Z,8Z,11Z,14Z)-OH(18R)); PA(i-13:0/20:4(5Z,8Z,11Z,14Z)-OH(19S)); PA(i-13:0/20:4(5Z,8Z,11Z,14Z)-OH(20)); PA(i-13:0/20:4(6E,8Z,11Z,13E)-2OH(5S,15S)); PA(i-13:0/20:4(6E,8Z,11Z,14Z)+=O(5)); PA(i-13:0/20:4(6E,8Z,11Z,14Z)-OH(5S)); PA(i-13:0/20:4(6Z,8E,10E,14Z)-2OH(5S,12R)); PA(i-13:0/20:4(7E,9E,11Z,13E)-3OH(5S,6R,15S)); PA(i-13:0/20:4(8Z,11Z,14Z,17Z)-2OH(5S,6R)); PA(i-13:0/20:5(7Z,9Z,11E,13E,17Z)-3OH(5,6,15)); PA(i-13:0/22:5(4Z,7Z,10Z,13Z,19Z)-O(16,17)); PA(i-13:0/22:6(4Z,7Z,10Z,12E,16Z,19Z)-OH(14)); PA(i-13:0/22:6(4Z,7Z,10Z,13E,15E,19Z)-OH(17)); PA(i-13:0/22:6(4Z,7Z,11E,13Z,15E,19Z)-2OH(10S,17)); PA(i-13:0/22:6(4Z,8Z,10Z,13Z,16Z,19Z)-OH(7)); PA(i-13:0/22:6(5Z,7Z,10Z,13Z,16Z,19Z)-OH(4)); PA(i-13:0/22:6(5Z,8E,10Z,13Z,15E,19Z)-2OH(7S, 17S)); PA(i-13:0/5-iso PGF2VI); PA(i-13:0/6 keto-PGF1alpha); PA(i-13:0/a-13:0); PA(i-13:0/a-15:0); PA(i-13:0/a-17:0); PA(i-13:0/a-21:0); PA(i-13:0/a-25:0); PA(i-13:0/i-12:0); PA(i-13:0/i-13:0); PA(i-13:0/i-14:0); PA(i-13:0/i-15:0); PA(i-13:0/i-16:0); PA(i-13:0/i-17:0); PA(i-13:0/i-18:0); PA(i-13:0/i-19:0); PA(i-13:0/i-20:0); PA(i-13:0/i-21:0); PA(i-13:0/i-22:0); PA(i-13:0/i-24:0); PA(i-13:0/LTE4); PA(i-13:0/PGD1); PA(i-13:0/PGD2); PA(i-13:0/PGE1); PA(i-13:0/PGE2); PA(i-13:0/PGF1alpha); PA(i-13:0/PGF2alpha); PA(i-13:0/PGJ2); PA(i-13:0/TXB2); PA(i-14:0/18:1(12Z)-2OH(9,10)); PA(i-14:0/18:1(12Z)-O(9S,10R)); PA(i-14:0/18:1(9Z)-O(12,13)); PA(i-14:0/18:2(10E,12Z)+=O(9)); PA(i-14:0/18:2(9Z,11E)+=O(13)); PA(i-14:0/18:3(10,12,15)-OH(9)); PA(i-14:0/18:3(9,11,15)-OH(13)); PA(i-14:0/20:3(5Z,11Z,14Z)-O(8,9)); PA(i-14:0/20:3(5Z,8Z,11Z)-O(14R,15S)); PA(i-14:0/20:3(5Z,8Z,14Z)-O(11S,12R)); PA(i-14:0/20:3(6,8,11)-OH(5)); PA(i-14:0/20:3(8Z,11Z,14Z)-2OH(5,6)); PA(i-14:0/20:3(8Z,11Z,14Z)-O(5,6)); PA(i-14:0/20:4(5E,8Z,12Z,14Z)-OH(11R)); PA(i-14:0/20:4(5Z,7E,11Z,14Z)-OH(9)); PA(i-14:0/20:4(5Z,8Z,10E,14Z)-OH(12S)); PA(i-14:0/20:4(5Z,8Z,11Z,13E)+=O(15)); PA(i-14:0/20:4(5Z,8Z,11Z,13E)-OH(15S)); PA(i-14:0/20:4(5Z,8Z,11Z,14Z)-OH(16R)); PA(i-14:0/20:4(5Z,8Z,11Z,14Z)-OH(17)); PA(i-14:0/20:4(5Z,8Z,11Z,14Z)-OH(18R)); PA(i-14:0/20:4(5Z,8Z,11Z,14Z)-OH(19S)); PA(i-14:0/20:4(5Z,8Z,11Z,14Z)-OH(20)); PA(i-14:0/20:4(6E,8Z,11Z,13E)-2OH(5S,15S)); PA(i-14:0/20:4(6E,8Z,11Z,14Z)+=O(5)); PA(i-14:0/20:4(6E,8Z,11Z,14Z)-OH(5S)); PA(i-14:0/20:4(6Z,8E,10E,14Z)-2OH(5S,12R)); PA(i-14:0/20:4(7E,9E,11Z,13E)-3OH(5S,6R,15S)); PA(i-14:0/20:4(8Z,11Z,14Z,17Z)-2OH(5S,6R)); PA(i-14:0/20:5(5Z,8Z,10E,14Z,17Z)-OH(12)); PA(i-14:0/20:5(5Z,8Z,11Z,14Z,16E)-OH(18)); PA(i-14:0/20:5(5Z,8Z,11Z,14Z,16E)-OH(18R)); PA(i-14:0/20:5(6E,8Z,11Z,14Z,17Z)-OH(5)); PA(i-14:0/20:5(7Z,9Z,11E,13E,17Z)-3OH(5,6,15)); PA(i-14:0/22:5(4Z,7Z,10Z,13Z,19Z)-O(16,17)); PA(i-14:0/22:6(4Z,7Z,10Z,12E,16Z,19Z)-OH(14)); PA(i-14:0/22:6(4Z,7Z,10Z,13E,15E,19Z)-OH(17)); PA(i-14:0/22:6(4Z,7Z,11E,13Z,15E,19Z)-2OH(10S,17)); PA(i-14:0/22:6(4Z,8Z,10Z,13Z,16Z,19Z)-OH(7)); PA(i-14:0/22:6(5Z,7Z,10Z,13Z,16Z,19Z)-OH(4)); PA(i-14:0/22:6(5Z,8E,10Z,13Z,15E,19Z)-2OH(7S, 17S)); PA(i-14:0/5-iso PGF2VI); PA(i-14:0/6 keto-PGF1alpha); PA(i-14:0/a-13:0); PA(i-14:0/a-15:0); PA(i-14:0/a-17:0); PA(i-14:0/i-12:0); PA(i-14:0/i-13:0); PA(i-14:0/i-14:0); PA(i-14:0/i-15:0); PA(i-14:0/i-16:0); PA(i-14:0/i-17:0); PA(i-14:0/LTE4); PA(i-14:0/PGD1); PA(i-14:0/PGD2); PA(i-14:0/PGE1); PA(i-14:0/PGE2); PA(i-14:0/PGF1alpha); PA(i-14:0/PGF2alpha); PA(i-14:0/PGJ2); PA(i-14:0/TXB2); PA(i-15:0/18:1(12Z)-2OH(9,10)); PA(i-15:0/18:1(12Z)-O(9S,10R)); PA(i-15:0/18:1(9Z)-O(12,13)); PA(i-15:0/18:2(10E,12Z)+=O(9)); PA(i-15:0/18:2(9Z,11E)+=O(13)); PA(i-15:0/18:3(10,12,15)-OH(9)); PA(i-15:0/18:3(9,11,15)-OH(13)); PA(i-15:0/20:3(5Z,11Z,14Z)-O(8,9)); PA(i-15:0/20:3(5Z,8Z,11Z)-O(14R,15S)); PA(i-15:0/20:3(5Z,8Z,14Z)-O(11S,12R)); PA(i-15:0/20:3(6,8,11)-OH(5)); PA(i-15:0/20:3(8Z,11Z,14Z)-2OH(5,6)); PA(i-15:0/20:3(8Z,11Z,14Z)-O(5,6)); PA(i-15:0/20:4(5E,8Z,12Z,14Z)-OH(11R)); PA(i-15:0/20:4(5Z,7E,11Z,14Z)-OH(9)); PA(i-15:0/20:4(5Z,8Z,10E,14Z)-OH(12S)); PA(i-15:0/20:4(5Z,8Z,11Z,13E)+=O(15)); PA(i-15:0/20:4(5Z,8Z,11Z,13E)-OH(15S)); PA(i-15:0/20:4(5Z,8Z,11Z,14Z)-OH(16R)); PA(i-15:0/20:4(5Z,8Z,11Z,14Z)-OH(17)); PA(i-15:0/20:4(5Z,8Z,11Z,14Z)-OH(18R)); PA(i-15:0/20:4(5Z,8Z,11Z,14Z)-OH(19S)); PA(i-15:0/20:4(5Z,8Z,11Z,14Z)-OH(20)); PA(i-15:0/20:4(6E,8Z,11Z,13E)-2OH(5S,15S)); PA(i-15:0/20:4(6E,8Z,11Z,14Z)+=O(5)); PA(i-15:0/20:4(6E,8Z,11Z,14Z)-OH(5S)); PA(i-15:0/20:4(6Z,8E,10E,14Z)-2OH(5S,12R)); PA(i-15:0/20:4(7E,9E,11Z,13E)-3OH(5S,6R,15S)); PA(i-15:0/20:4(8Z,11Z,14Z,17Z)-2OH(5S,6R)); PA(i-15:0/20:5(5Z,8Z,10E,14Z,17Z)-OH(12)); PA(i-15:0/20:5(5Z,8Z,11Z,14Z,16E)-OH(18)); PA(i-15:0/20:5(5Z,8Z,11Z,14Z,16E)-OH(18R)); PA(i-15:0/20:5(6E,8Z,11Z,14Z,17Z)-OH(5)); PA(i-15:0/20:5(7Z,9Z,11E,13E,17Z)-3OH(5,6,15)); PA(i-15:0/22:5(4Z,7Z,10Z,13Z,19Z)-O(16,17)); PA(i-15:0/22:6(4Z,7Z,10Z,12E,16Z,19Z)-OH(14)); PA(i-15:0/22:6(4Z,7Z,10Z,13E,15E,19Z)-OH(17)); PA(i-15:0/22:6(4Z,7Z,11E,13Z,15E,19Z)-2OH(10S,17)); PA(i-15:0/22:6(4Z,8Z,10Z,13Z,16Z,19Z)-OH(7)); PA(i-15:0/22:6(5Z,7Z,10Z,13Z,16Z,19Z)-OH(4)); PA(i-15:0/22:6(5Z,8E,10Z,13Z,15E,19Z)-2OH(7S, 17S)); PA(i-15:0/5-iso PGF2VI); PA(i-15:0/6 keto-PGF1alpha); PA(i-15:0/LTE4); PA(i-15:0/PGD1); PA(i-15:0/PGD2); PA(i-15:0/PGE1); PA(i-15:0/PGE2); PA(i-15:0/PGF1alpha); PA(i-15:0/PGF2alpha); PA(i-15:0/PGJ2); PA(i-15:0/TXB2); PA(i-16:0/18:1(12Z)-2OH(9,10)); PA(i-16:0/18:1(12Z)-O(9S,10R)); PA(i-16:0/18:1(9Z)-O(12,13)); PA(i-16:0/18:2(10E,12Z)+=O(9)); PA(i-16:0/18:2(9Z,11E)+=O(13)); PA(i-16:0/18:3(10,12,15)-OH(9)); PA(i-16:0/18:3(9,11,15)-OH(13)); PA(i-16:0/20:3(5Z,11Z,14Z)-O(8,9)); PA(i-16:0/20:3(5Z,8Z,11Z)-O(14R,15S)); PA(i-16:0/20:3(5Z,8Z,14Z)-O(11S,12R)); PA(i-16:0/20:3(6,8,11)-OH(5)); PA(i-16:0/20:3(8Z,11Z,14Z)-2OH(5,6)); PA(i-16:0/20:3(8Z,11Z,14Z)-O(5,6)); PA(i-16:0/20:4(5E,8Z,12Z,14Z)-OH(11R)); PA(i-16:0/20:4(5Z,7E,11Z,14Z)-OH(9)); PA(i-16:0/20:4(5Z,8Z,10E,14Z)-OH(12S)); PA(i-16:0/20:4(5Z,8Z,11Z,13E)+=O(15)); PA(i-16:0/20:4(5Z,8Z,11Z,13E)-OH(15S)); PA(i-16:0/20:4(5Z,8Z,11Z,14Z)-OH(16R)); PA(i-16:0/20:4(5Z,8Z,11Z,14Z)-OH(17)); PA(i-16:0/20:4(5Z,8Z,11Z,14Z)-OH(18R)); PA(i-16:0/20:4(5Z,8Z,11Z,14Z)-OH(19S)); PA(i-16:0/20:4(5Z,8Z,11Z,14Z)-OH(20)); PA(i-16:0/20:4(6E,8Z,11Z,13E)-2OH(5S,15S)); PA(i-16:0/20:4(6E,8Z,11Z,14Z)+=O(5)); PA(i-16:0/20:4(6E,8Z,11Z,14Z)-OH(5S)); PA(i-16:0/20:4(6Z,8E,10E,14Z)-2OH(5S,12R)); PA(i-16:0/20:4(7E,9E,11Z,13E)-3OH(5S,6R,15S)); PA(i-16:0/20:4(8Z,11Z,14Z,17Z)-2OH(5S,6R)); PA(i-16:0/20:5(5Z,8Z,10E,14Z,17Z)-OH(12)); PA(i-16:0/20:5(5Z,8Z,11Z,14Z,16E)-OH(18)); PA(i-16:0/20:5(5Z,8Z,11Z,14Z,16E)-OH(18R)); PA(i-16:0/20:5(6E,8Z,11Z,14Z,17Z)-OH(5)); PA(i-16:0/20:5(7Z,9Z,11E,13E,17Z)-3OH(5,6,15)); PA(i-16:0/22:5(4Z,7Z,10Z,13Z,19Z)-O(16,17)); PA(i-16:0/22:6(4Z,7Z,10Z,12E,16Z,19Z)-OH(14)); PA(i-16:0/22:6(4Z,7Z,10Z,13E,15E,19Z)-OH(17)); PA(i-16:0/22:6(4Z,7Z,11E,13Z,15E,19Z)-2OH(10S,17)); PA(i-16:0/22:6(4Z,8Z,10Z,13Z,16Z,19Z)-OH(7)); PA(i-16:0/22:6(5Z,7Z,10Z,13Z,16Z,19Z)-OH(4)); PA(i-16:0/22:6(5Z,8E,10Z,13Z,15E,19Z)-2OH(7S, 17S)); PA(i-16:0/5-iso PGF2VI); PA(i-16:0/6 keto-PGF1alpha); PA(i-16:0/LTE4); PA(i-16:0/PGD1); PA(i-16:0/PGD2); PA(i-16:0/PGE1); PA(i-16:0/PGE2); PA(i-16:0/PGF1alpha); PA(i-16:0/PGF2alpha); PA(i-16:0/PGJ2); PA(i-16:0/TXB2); PA(i-17:0/18:1(12Z)-2OH(9,10)); PA(i-17:0/18:1(12Z)-O(9S,10R)); PA(i-17:0/18:1(9Z)-O(12,13)); PA(i-17:0/18:2(10E,12Z)+=O(9)); PA(i-17:0/18:2(9Z,11E)+=O(13)); PA(i-17:0/18:3(10,12,15)-OH(9)); PA(i-17:0/18:3(9,11,15)-OH(13)); PA(i-17:0/20:3(5Z,11Z,14Z)-O(8,9)); PA(i-17:0/20:3(5Z,8Z,11Z)-O(14R,15S)); PA(i-17:0/20:3(5Z,8Z,14Z)-O(11S,12R)); PA(i-17:0/20:3(6,8,11)-OH(5)); PA(i-17:0/20:3(8Z,11Z,14Z)-2OH(5,6)); PA(i-17:0/20:3(8Z,11Z,14Z)-O(5,6)); PA(i-17:0/20:4(5E,8Z,12Z,14Z)-OH(11R)); PA(i-17:0/20:4(5Z,7E,11Z,14Z)-OH(9)); PA(i-17:0/20:4(5Z,8Z,10E,14Z)-OH(12S)); PA(i-17:0/20:4(5Z,8Z,11Z,13E)+=O(15)); PA(i-17:0/20:4(5Z,8Z,11Z,13E)-OH(15S)); PA(i-17:0/20:4(5Z,8Z,11Z,14Z)-OH(16R)); PA(i-17:0/20:4(5Z,8Z,11Z,14Z)-OH(17)); PA(i-17:0/20:4(5Z,8Z,11Z,14Z)-OH(18R)); PA(i-17:0/20:4(5Z,8Z,11Z,14Z)-OH(19S)); PA(i-17:0/20:4(5Z,8Z,11Z,14Z)-OH(20)); PA(i-17:0/20:4(6E,8Z,11Z,13E)-2OH(5S,15S)); PA(i-17:0/20:4(6E,8Z,11Z,14Z)+=O(5)); PA(i-17:0/20:4(6E,8Z,11Z,14Z)-OH(5S)); PA(i-17:0/20:4(6Z,8E,10E,14Z)-2OH(5S,12R)); PA(i-17:0/20:4(7E,9E,11Z,13E)-3OH(5S,6R,15S)); PA(i-17:0/20:4(8Z,11Z,14Z,17Z)-2OH(5S,6R)); PA(i-17:0/20:5(5Z,8Z,10E,14Z,17Z)-OH(12)); PA(i-17:0/20:5(5Z,8Z,11Z,14Z,16E)-OH(18)); PA(i-17:0/20:5(5Z,8Z,11Z,14Z,16E)-OH(18R)); PA(i-17:0/20:5(6E,8Z,11Z,14Z,17Z)-OH(5)); PA(i-17:0/20:5(7Z,9Z,11E,13E,17Z)-3OH(5,6,15)); PA(i-17:0/22:5(4Z,7Z,10Z,13Z,19Z)-O(16,17)); PA(i-17:0/22:6(4Z,7Z,10Z,12E,16Z,19Z)-OH(14)); PA(i-17:0/22:6(4Z,7Z,10Z,13E,15E,19Z)-OH(17)); PA(i-17:0/22:6(4Z,7Z,11E,13Z,15E,19Z)-2OH(10S,17)); PA(i-17:0/22:6(5Z,7Z,10Z,13Z,16Z,19Z)-OH(4)); PA(i-17:0/22:6(5Z,8E,10Z,13Z,15E,19Z)-2OH(7S, 17S)); PA(i-17:0/5-iso PGF2VI); PA(i-17:0/6 keto-PGF1alpha); PA(i-17:0/LTE4); PA(i-17:0/PGD1); PA(i-17:0/PGD2); PA(i-17:0/PGE1); PA(i-17:0/PGE2); PA(i-17:0/PGF1alpha); PA(i-17:0/PGF2alpha); PA(i-17:0/PGJ2); PA(i-17:0/TXB2); PA(i-18:0/18:1(12Z)-2OH(9,10)); PA(i-18:0/18:1(12Z)-O(9S,10R)); PA(i-18:0/18:1(9Z)-O(12,13)); PA(i-18:0/18:2(10E,12Z)+=O(9)); PA(i-18:0/18:2(9Z,11E)+=O(13)); PA(i-18:0/18:3(10,12,15)-OH(9)); PA(i-18:0/18:3(9,11,15)-OH(13)); PA(i-18:0/20:3(5Z,11Z,14Z)-O(8,9)); PA(i-18:0/20:3(5Z,8Z,11Z)-O(14R,15S)); PA(i-18:0/20:3(5Z,8Z,14Z)-O(11S,12R)); PA(i-18:0/20:3(6,8,11)-OH(5)); PA(i-18:0/20:3(8Z,11Z,14Z)-2OH(5,6)); PA(i-18:0/20:3(8Z,11Z,14Z)-O(5,6)); PA(i-18:0/20:4(5E,8Z,12Z,14Z)-OH(11R)); PA(i-18:0/20:4(5Z,7E,11Z,14Z)-OH(9)); PA(i-18:0/20:4(5Z,8Z,10E,14Z)-OH(12S)); PA(i-18:0/20:4(5Z,8Z,11Z,13E)+=O(15)); PA(i-18:0/20:4(5Z,8Z,11Z,13E)-OH(15S)); PA(i-18:0/20:4(5Z,8Z,11Z,14Z)-OH(16R)); PA(i-18:0/20:4(5Z,8Z,11Z,14Z)-OH(17)); PA(i-18:0/20:4(5Z,8Z,11Z,14Z)-OH(18R)); PA(i-18:0/20:4(5Z,8Z,11Z,14Z)-OH(19S)); PA(i-18:0/20:4(5Z,8Z,11Z,14Z)-OH(20)); PA(i-18:0/20:4(6E,8Z,11Z,13E)-2OH(5S,15S)); PA(i-18:0/20:4(6E,8Z,11Z,14Z)+=O(5)); PA(i-18:0/20:4(6E,8Z,11Z,14Z)-OH(5S)); PA(i-18:0/20:4(6Z,8E,10E,14Z)-2OH(5S,12R)); PA(i-18:0/20:4(7E,9E,11Z,13E)-3OH(5S,6R,15S)); PA(i-18:0/20:4(8Z,11Z,14Z,17Z)-2OH(5S,6R)); PA(i-18:0/20:5(5Z,8Z,10E,14Z,17Z)-OH(12)); PA(i-18:0/20:5(5Z,8Z,11Z,14Z,16E)-OH(18)); PA(i-18:0/20:5(5Z,8Z,11Z,14Z,16E)-OH(18R)); PA(i-18:0/20:5(6E,8Z,11Z,14Z,17Z)-OH(5)); PA(i-18:0/20:5(7Z,9Z,11E,13E,17Z)-3OH(5,6,15)); PA(i-18:0/22:5(4Z,7Z,10Z,13Z,19Z)-O(16,17)); PA(i-18:0/22:6(4Z,7Z,10Z,12E,16Z,19Z)-OH(14)); PA(i-18:0/22:6(4Z,7Z,10Z,13E,15E,19Z)-OH(17)); PA(i-18:0/22:6(4Z,7Z,11E,13Z,15E,19Z)-2OH(10S,17)); PA(i-18:0/22:6(4Z,8Z,10Z,13Z,16Z,19Z)-OH(7)); PA(i-18:0/22:6(5Z,7Z,10Z,13Z,16Z,19Z)-OH(4)); PA(i-18:0/22:6(5Z,8E,10Z,13Z,15E,19Z)-2OH(7S, 17S)); PA(i-18:0/5-iso PGF2VI); PA(i-18:0/6 keto-PGF1alpha); PA(i-18:0/LTE4); PA(i-18:0/PGD1); PA(i-18:0/PGD2); PA(i-18:0/PGE1); PA(i-18:0/PGE2); PA(i-18:0/PGF1alpha); PA(i-18:0/PGF2alpha); PA(i-18:0/PGJ2); PA(i-18:0/TXB2); PA(i-19:0/18:1(12Z)-2OH(9,10)); PA(i-19:0/18:1(12Z)-O(9S,10R)); PA(i-19:0/18:1(9Z)-O(12,13)); PA(i-19:0/18:2(10E,12Z)+=O(9)); PA(i-19:0/18:2(9Z,11E)+=O(13)); PA(i-19:0/18:3(10,12,15)-OH(9)); PA(i-19:0/18:3(9,11,15)-OH(13)); PA(i-19:0/20:0); PA(i-19:0/20:3(5Z,11Z,14Z)-O(8,9)); PA(i-19:0/20:3(5Z,8Z,11Z)-O(14R,15S)); PA(i-19:0/20:3(5Z,8Z,14Z)-O(11S,12R)); PA(i-19:0/20:3(6,8,11)-OH(5)); PA(i-19:0/20:3(8Z,11Z,14Z)-2OH(5,6)); PA(i-19:0/20:3(8Z,11Z,14Z)-O(5,6)); PA(i-19:0/20:4(5E,8Z,12Z,14Z)-OH(11R)); PA(i-19:0/20:4(5Z,7E,11Z,14Z)-OH(9)); PA(i-19:0/20:4(5Z,8Z,10E,14Z)-OH(12S)); PA(i-19:0/20:4(5Z,8Z,11Z,13E)+=O(15)); PA(i-19:0/20:4(5Z,8Z,11Z,13E)-OH(15S)); PA(i-19:0/20:4(5Z,8Z,11Z,14Z)-OH(16R)); PA(i-19:0/20:4(5Z,8Z,11Z,14Z)-OH(17)); PA(i-19:0/20:4(5Z,8Z,11Z,14Z)-OH(18R)); PA(i-19:0/20:4(5Z,8Z,11Z,14Z)-OH(19S)); PA(i-19:0/20:4(5Z,8Z,11Z,14Z)-OH(20)); PA(i-19:0/20:4(6E,8Z,11Z,13E)-2OH(5S,15S)); PA(i-19:0/20:4(6E,8Z,11Z,14Z)+=O(5)); PA(i-19:0/20:4(6E,8Z,11Z,14Z)-OH(5S)); PA(i-19:0/20:4(6Z,8E,10E,14Z)-2OH(5S,12R)); PA(i-19:0/20:4(7E,9E,11Z,13E)-3OH(5S,6R,15S)); PA(i-19:0/20:4(8Z,11Z,14Z,17Z)-2OH(5S,6R)); PA(i-19:0/20:5(5Z,8Z,10E,14Z,17Z)-OH(12)); PA(i-19:0/20:5(5Z,8Z,11Z,14Z,16E)-OH(18)); PA(i-19:0/20:5(5Z,8Z,11Z,14Z,16E)-OH(18R)); PA(i-19:0/20:5(6E,8Z,11Z,14Z,17Z)-OH(5)); PA(i-19:0/20:5(7Z,9Z,11E,13E,17Z)-3OH(5,6,15)); PA(i-19:0/21:0); PA(i-19:0/22:0); PA(i-19:0/22:5(4Z,7Z,10Z,13Z,19Z)-O(16,17)); PA(i-19:0/22:6(4Z,7Z,10Z,12E,16Z,19Z)-OH(14)); PA(i-19:0/22:6(4Z,7Z,10Z,13E,15E,19Z)-OH(17)); PA(i-19:0/22:6(4Z,7Z,11E,13Z,15E,19Z)-2OH(10S,17)); PA(i-19:0/22:6(4Z,8Z,10Z,13Z,16Z,19Z)-OH(7)); PA(i-19:0/22:6(5Z,7Z,10Z,13Z,16Z,19Z)-OH(4)); PA(i-19:0/22:6(5Z,8E,10Z,13Z,15E,19Z)-2OH(7S, 17S)); PA(i-19:0/5-iso PGF2VI); PA(i-19:0/6 keto-PGF1alpha); PA(i-19:0/a-21:0); PA(i-19:0/a-25:0); PA(i-19:0/i-19:0); PA(i-19:0/i-20:0); PA(i-19:0/i-21:0); PA(i-19:0/i-22:0); PA(i-19:0/i-24:0); PA(i-19:0/LTE4); PA(i-19:0/PGD1); PA(i-19:0/PGD2); PA(i-19:0/PGE1); PA(i-19:0/PGE2); PA(i-19:0/PGF1alpha); PA(i-19:0/PGF2alpha); PA(i-19:0/PGJ2); PA(i-19:0/TXB2); PA(i-20:0/10:0); PA(i-20:0/12:0); PA(i-20:0/13:0); PA(i-20:0/14:0); PA(i-20:0/15:0); PA(i-20:0/16:0); PA(i-20:0/17:0); PA(i-20:0/18:0); PA(i-20:0/18:1(12Z)-2OH(9,10)); PA(i-20:0/18:1(12Z)-O(9S,10R)); PA(i-20:0/18:1(9Z)-O(12,13)); PA(i-20:0/18:2(10E,12Z)+=O(9)); PA(i-20:0/18:2(9Z,11E)+=O(13)); PA(i-20:0/18:3(10,12,15)-OH(9)); PA(i-20:0/18:3(9,11,15)-OH(13)); PA(i-20:0/19:0); PA(i-20:0/20:0); PA(i-20:0/20:3(5Z,11Z,14Z)-O(8,9)); PA(i-20:0/20:3(5Z,8Z,11Z)-O(14R,15S)); PA(i-20:0/20:3(5Z,8Z,14Z)-O(11S,12R)); PA(i-20:0/20:3(6,8,11)-OH(5)); PA(i-20:0/20:3(8Z,11Z,14Z)-2OH(5,6)); PA(i-20:0/20:3(8Z,11Z,14Z)-O(5,6)); PA(i-20:0/20:4(5E,8Z,12Z,14Z)-OH(11R)); PA(i-20:0/20:4(5Z,7E,11Z,14Z)-OH(9)); PA(i-20:0/20:4(5Z,8Z,10E,14Z)-OH(12S)); PA(i-20:0/20:4(5Z,8Z,11Z,13E)+=O(15)); PA(i-20:0/20:4(5Z,8Z,11Z,13E)-OH(15S)); PA(i-20:0/20:4(5Z,8Z,11Z,14Z)-OH(16R)); PA(i-20:0/20:4(5Z,8Z,11Z,14Z)-OH(17)); PA(i-20:0/20:4(5Z,8Z,11Z,14Z)-OH(18R)); PA(i-20:0/20:4(5Z,8Z,11Z,14Z)-OH(19S)); PA(i-20:0/20:4(5Z,8Z,11Z,14Z)-OH(20)); PA(i-20:0/20:4(6E,8Z,11Z,13E)-2OH(5S,15S)); PA(i-20:0/20:4(6E,8Z,11Z,14Z)+=O(5)); PA(i-20:0/20:4(6E,8Z,11Z,14Z)-OH(5S)); PA(i-20:0/20:4(6Z,8E,10E,14Z)-2OH(5S,12R)); PA(i-20:0/20:4(7E,9E,11Z,13E)-3OH(5S,6R,15S)); PA(i-20:0/20:4(8Z,11Z,14Z,17Z)-2OH(5S,6R)); PA(i-20:0/20:5(5Z,8Z,10E,14Z,17Z)-OH(12)); PA(i-20:0/20:5(5Z,8Z,11Z,14Z,16E)-OH(18)); PA(i-20:0/20:5(5Z,8Z,11Z,14Z,16E)-OH(18R)); PA(i-20:0/20:5(6E,8Z,11Z,14Z,17Z)-OH(5)); PA(i-20:0/20:5(7Z,9Z,11E,13E,17Z)-3OH(5,6,15)); PA(i-20:0/21:0); PA(i-20:0/22:0); PA(i-20:0/22:5(4Z,7Z,10Z,13Z,19Z)-O(16,17)); PA(i-20:0/22:6(4Z,7Z,10Z,12E,16Z,19Z)-OH(14)); PA(i-20:0/22:6(4Z,7Z,10Z,13E,15E,19Z)-OH(17)); PA(i-20:0/22:6(4Z,7Z,11E,13Z,15E,19Z)-2OH(10S,17)); PA(i-20:0/22:6(4Z,8Z,10Z,13Z,16Z,19Z)-OH(7)); PA(i-20:0/22:6(5Z,7Z,10Z,13Z,16Z,19Z)-OH(4)); PA(i-20:0/22:6(5Z,8E,10Z,13Z,15E,19Z)-2OH(7S, 17S)); PA(i-20:0/5-iso PGF2VI); PA(i-20:0/6 keto-PGF1alpha); PA(i-20:0/8:0); PA(i-20:0/a-13:0); PA(i-20:0/a-15:0); PA(i-20:0/a-17:0); PA(i-20:0/a-21:0); PA(i-20:0/a-25:0); PA(i-20:0/i-12:0); PA(i-20:0/i-13:0); PA(i-20:0/i-14:0); PA(i-20:0/i-15:0); PA(i-20:0/i-16:0); PA(i-20:0/i-17:0); PA(i-20:0/i-18:0); PA(i-20:0/i-19:0); PA(i-20:0/i-20:0); PA(i-20:0/i-21:0); PA(i-20:0/i-22:0); PA(i-20:0/i-24:0); PA(i-20:0/LTE4); PA(i-20:0/PGD1); PA(i-20:0/PGD2); PA(i-20:0/PGE1); PA(i-20:0/PGE2); PA(i-20:0/PGF1alpha); PA(i-20:0/PGF2alpha); PA(i-20:0/PGJ2); PA(i-20:0/TXB2); PA(i-21:0/10:0); PA(i-21:0/12:0); PA(i-21:0/13:0); PA(i-21:0/14:0); PA(i-21:0/15:0); PA(i-21:0/16:0); PA(i-21:0/17:0); PA(i-21:0/18:0); PA(i-21:0/18:1(12Z)-2OH(9,10)); PA(i-21:0/18:1(12Z)-O(9S,10R)); PA(i-21:0/18:1(9Z)-O(12,13)); PA(i-21:0/18:2(10E,12Z)+=O(9)); PA(i-21:0/18:2(9Z,11E)+=O(13)); PA(i-21:0/18:3(10,12,15)-OH(9)); PA(i-21:0/18:3(9,11,15)-OH(13)); PA(i-21:0/19:0); PA(i-21:0/20:0); PA(i-21:0/20:3(5Z,11Z,14Z)-O(8,9)); PA(i-21:0/20:3(5Z,8Z,11Z)-O(14R,15S)); PA(i-21:0/20:3(5Z,8Z,14Z)-O(11S,12R)); PA(i-21:0/20:3(6,8,11)-OH(5)); PA(i-21:0/20:3(8Z,11Z,14Z)-2OH(5,6)); PA(i-21:0/20:3(8Z,11Z,14Z)-O(5,6)); PA(i-21:0/20:4(5E,8Z,12Z,14Z)-OH(11R)); PA(i-21:0/20:4(5Z,7E,11Z,14Z)-OH(9)); PA(i-21:0/20:4(5Z,8Z,10E,14Z)-OH(12S)); PA(i-21:0/20:4(5Z,8Z,11Z,13E)+=O(15)); PA(i-21:0/20:4(5Z,8Z,11Z,13E)-OH(15S)); PA(i-21:0/20:4(5Z,8Z,11Z,14Z)-OH(16R)); PA(i-21:0/20:4(5Z,8Z,11Z,14Z)-OH(17)); PA(i-21:0/20:4(5Z,8Z,11Z,14Z)-OH(18R)); PA(i-21:0/20:4(5Z,8Z,11Z,14Z)-OH(19S)); PA(i-21:0/20:4(5Z,8Z,11Z,14Z)-OH(20)); PA(i-21:0/20:4(6E,8Z,11Z,13E)-2OH(5S,15S)); PA(i-21:0/20:4(6E,8Z,11Z,14Z)+=O(5)); PA(i-21:0/20:4(6E,8Z,11Z,14Z)-OH(5S)); PA(i-21:0/20:4(6Z,8E,10E,14Z)-2OH(5S,12R)); PA(i-21:0/20:4(7E,9E,11Z,13E)-3OH(5S,6R,15S)); PA(i-21:0/20:4(8Z,11Z,14Z,17Z)-2OH(5S,6R)); PA(i-21:0/20:5(5Z,8Z,10E,14Z,17Z)-OH(12)); PA(i-21:0/20:5(5Z,8Z,11Z,14Z,16E)-OH(18)); PA(i-21:0/20:5(5Z,8Z,11Z,14Z,16E)-OH(18R)); PA(i-21:0/20:5(6E,8Z,11Z,14Z,17Z)-OH(5)); PA(i-21:0/20:5(7Z,9Z,11E,13E,17Z)-3OH(5,6,15)); PA(i-21:0/21:0); PA(i-21:0/22:0); PA(i-21:0/22:5(4Z,7Z,10Z,13Z,19Z)-O(16,17)); PA(i-21:0/22:6(4Z,7Z,10Z,12E,16Z,19Z)-OH(14)); PA(i-21:0/22:6(4Z,7Z,10Z,13E,15E,19Z)-OH(17)); PA(i-21:0/22:6(4Z,7Z,11E,13Z,15E,19Z)-2OH(10S,17)); PA(i-21:0/22:6(4Z,8Z,10Z,13Z,16Z,19Z)-OH(7)); PA(i-21:0/22:6(5Z,7Z,10Z,13Z,16Z,19Z)-OH(4)); PA(i-21:0/22:6(5Z,8E,10Z,13Z,15E,19Z)-2OH(7S, 17S)); PA(i-21:0/5-iso PGF2VI); PA(i-21:0/6 keto-PGF1alpha)

Pathways
CDP-diacylglycerol biosynthesis; Glycerolipid metabolism (map00561); Glycerophospholipid metabolism (map00564)

Gene Ontology
Biological process: small molecule metabolic process; phosphatidic acid biosynthetic process; triglyceride biosynthetic process; CDP-diacylglycerol biosynthetic process
Cellular component: plasma membrane; endoplasmic reticulum membrane; integral to membrane
Function: catalytic activity; transferase activity; transferase activity, transferring acyl groups; transferase activity, transferring acyl groups other than amino-acyl groups; acyltransferase activity
Molecular function: 1-acylglycerol-3-phosphate O-acyltransferase activity
Process: metabolic process

References
PMID 14702039, PMID 15489334, PMID 17974005, PMID 12975309, PMID 10830953, PMID 11487472